Folate biosynthesis in Campylobacter jejuni subsp. jejuni
Subsystem of 32022.895 (emmamglass/PATHGENN), a genome-scale metabolic model of Campylobacter jejuni subsp. jejuni. It holds 16 reactions and 15 genes.
The model file names no subsystems; reactions are grouped by the subsystem or pathway that their identifiers have in BiGG, VMH, KEGG or MetaCyc, so a group may be only a fragment of its pathway.
The model names genes by KEGG entries, such as cji:CJSA_0815. These are probably homologs, not this organism's own genes.

- L-Glutamine + Chorismate <-> ADC + L-Glutamate in the cytosol. Aminodeoxychorismate Synthase (EC 2.6.1.85), encoded by cji:CJSA_0815 or cju:C8J_0809.
- ATP + L-Glutamate + Dihydropteroate -> Dihydrofolate + ADP + Phosphate + H+ in the cytosol. 7,8-dihydrofolate synthetase (EC 6.3.2.12, 6.3.2.17), encoded by cjj:CJJ81176_1106.
- ADC -> ABEE + Pyruvate + H+ in the cytosol. Aminodeoxychorismate Lyase (EC 4.1.3.38), encoded by cju:C8J_0809.
- ABEE + 2-Amino-4-hydroxy-6-hydroxymethyl-7-8-dihydropteridinediphosphate -> Dihydropteroate + PPi in the cytosol. (2-amino-4-hydroxy-7,8-dihydropteridin-6-yl)methyl-diphosphate:4-aminobenzoate 2-amino-4-hydroxydihydropteridine-6-methenyltransferase (EC 2.5.1.15), encoded by cjy:QZ67_00599.
- ABEE + 6-hydroxymethyl dihydropterin <-> H2O + Dihydropteroate in the cytosol. 2-Amino-4-hydroxy-6-hydroxymethyl-7,8-dihydropteridine:4- (EC 2.5.1.15), encoded by cjy:QZ67_00599.
- H2O + GTP -> 8-amino-2,12,12-trihydroxy-4,4a,5a,6,9,10,11,11a,12,12a-decahydro-[1,3,2]dioxaphosphinino[4',5':5,6]pyrano[3,2-g]pteridine 2-oxide + PPi + H+ in the cytosol. Molybdenum Cofactor Biosynthesis Protein 1 (EC 4.1.99.18), encoded by cje:Cj0161c.
- H2O + GTP -> Formamidopyrimidine nucleoside triphosphate + H+ in the cytosol. Gtp 8,9-Hydrolase (EC 3.5.4.16), encoded by cjj:CJJ81176_0728 or wsu:WS2117 or cje:Cj0194.
- H2O + Formamidopyrimidine nucleoside triphosphate <-> 2,5-Diaminopyrimidine nucleoside triphosphate + Formate + H+ in the cytosol. Formamidopyrimidine Nucleoside Triphosphate Amidohydrolase (EC 3.5.4.16), encoded by cjj:CJJ81176_0728 or wsu:WS2117 or cje:Cj0194.
- 2,5-Diaminopyrimidine nucleoside triphosphate <-> 2,5-Diamino-6-(5'-triphosphoryl-3',4'-trihydroxy-2'-oxopentyl)- amino-4-oxopyrimidine in the cytosol. 2,5-Diaminopyrimidine Nucleoside Triphosphate Mutase (EC 3.5.4.16), encoded by cjj:CJJ81176_0728 or wsu:WS2117 or cje:Cj0194.
- 2,5-Diamino-6-(5'-triphosphoryl-3',4'-trihydroxy-2'-oxopentyl)- amino-4-oxopyrimidine -> 7,8-Dihydroneopterin 3'-triphosphate + H2O in the cytosol. 2-Amino-4-Hydroxy-6-(Erythro-1,2,3-Trihydroxypropyl) Dihydropteridine Triphosphate Hydrolase (EC 3.5.4.16), encoded by cjj:CJJ81176_0728 or wsu:WS2117 or cje:Cj0194.
- 3 H2O + 7,8-Dihydroneopterin 3'-triphosphate -> 3 Phosphate + 2 H+ + Dihydroneopterin in the cytosol. 2-Amino-4-Hydroxy-6-(Erythro-1,2,3-Trihydroxypropyl) Dihydropteridine Triphosphate Phosphohydrolase (Alkaline Optimum) (EC 3.1.3.1), encoded by llm:llmg_1854.
- Dihydroneopterin <-> Glycolaldehyde + 6-hydroxymethyl dihydropterin in the cytosol. Dihydroneopterin Aldolase (EC 4.1.2.25), encoded by cje:Cj0356c.
- 6-hydroxymethyl dihydropterin + ATP <-> 2-Amino-4-hydroxy-6-hydroxymethyl-7-8-dihydropteridinediphosphate + AMP + 2 H+ in the cytosol. 2-amino-4-hydroxy-6-hydroxymethyldihydropteridine diphosphokinase (EC 2.7.6.3), encoded by nmr:Nmar_1571 or nic:DSQ20_09155 or cje:Cj0065c.
- 7,8-Dihydroneopterin 3'-triphosphate <-> Triphosphate + 6-Pyruvoyltetrahydropterin in the cytosol. 2-Amino-4-Hydroxy-6-(Erythro-1,2,3-Trihydroxypropyl) Dihydropteridine Triphosphate Lyase (EC 4.2.3.12), encoded by cju:C8J_0156.
- H2O + 7,8-Dihydroneopterin 3'-triphosphate <-> 2-amino-4-oxo-3,4,5,6,7,8-hexahydropteridine-6-carboxylate + H+ + Acetaldehyde + Triphosphate in the cytosol. 7,8-Dihydroneopterin 3'-Triphosphate Acetaldehyde-Lyase (6-Carboxy-5,6,7,8-Tetrahydropterin And Triphosphate-Forming) (EC 4.1.2.50), encoded by cju:C8J_0156.
- 2-amino-4-oxo-4,7-dihydro-3H-pyrrolo[2,3-d]pyrimidine-5-carboxylate + ATP + NH3 -> 7-Cyano-7-deazaguanine + H2O + ADP + Phosphate + H+ in the cytosol. 7-carboxy-7-carbaguanine:ammonia ligase (ADP-forming) (EC 6.3.4.20), encoded by cje:Cj0016.